De Novo Triacylglycerol Biosynthesis TG(14:0/20:1(11Z)/20:1(11Z)) (SMP0016502, PW017377)

Organism: Homo sapiens
Category: Metabolic

Summary:
A triglyceride (TG, triacylglycerol, TAG, or triacylglyceride) is an ester derived from glycerol and three fatty acids. Triglycerides are the main constituents of body fat in humans and other animals, as well as vegetable fat. They are also present in the blood to enable the bidirectional transference of adipose fat and blood glucose from the liver, and are a major component of human skin oils. (Wikipedia) De novo biosynthesis of triglycerides is also known as the phosphatidic acid pathway, and it is mainly associated with the liver and adipose tissue. All membrane-localized enzymes are coloured dark green in the image. First, dihydroxyacetone phosphate (or glycerone phosphate) from glycolysis is used by the cytosolic enzyme glycerol-3-phosphate dehydrogenase [NAD(+)] to synthesize sn-glycerol 3-phosphate. Second, the mitochondrial outer membrane enzyme glycerol-3-phosphate acyltransferase esterifies an acyl-group to the sn-1 position of sn-glycerol 3-phosphate to form 1-acyl-sn-glycerol 3-phosphate (lysophosphatidic acid or LPA). The next three steps are localized to the endoplasmic reticulum membrane. The enzyme 1-acyl-sn-glycerol-3-phosphate acyltransferase converts LPA into phosphatidic acid (1,2-diacyl-sn-glycerol 3-phosphate) by esterifying an acyl-group to the sn-2 position of the glycerol backbone. Next, magnesium-dependent phosphatidate phosphatase catalyzes the conversion of phosphatidic acid into diacylglycerol. Last, the enzyme diacylglycerol O-acyltransferase synthesizes triacylglycerol from diacylglycerol and a fatty acyl-CoA.

Steps:
1. NADH + Dihydroxyacetone phosphate + Hydrogen Ion => NAD + Glycerol 3-phosphate; enzyme: Glycerol-3-phosphate dehydrogenase [NAD(+)], cytoplasmic (GPD1)
2. Tetradecanoyl-CoA + Glycerol 3-phosphate => Coenzyme A + LPA(14:0/0:0); enzyme: Glycerol-3-phosphate acyltransferase 1, mitochondrial (GPAM)
3. Gondoyl-CoA + LPA(14:0/0:0) => Coenzyme A + PA(14:0/20:1(11Z)); enzyme: 1-acyl-sn-glycerol-3-phosphate acyltransferase alpha (AGPAT1)
4. Water + PA(14:0/20:1(11Z)) => DG(14:0/20:1(11Z)/0:0) + Phosphate; enzyme: Phosphatidate phosphatase LPIN1 (LPIN1)
5. Gondoyl-CoA + DG(14:0/20:1(11Z)/0:0) => Coenzyme A + TG(14:0/20:1(11Z)/20:1(11Z)); enzyme: Diacylglycerol O-acyltransferase 1 (DGAT1)

Linked pathways:
Glycolysis via Dihydroxyacetone phosphate

Proteins:
Glycerol-3-phosphate acyltransferase 1, mitochondrial (GPAM, Q9HCL2); Glycerol-3-phosphate dehydrogenase [NAD(+)], cytoplasmic (GPD1, P21695); 1-acyl-sn-glycerol-3-phosphate acyltransferase alpha (AGPAT1, Q99943); Diacylglycerol O-acyltransferase 1 (DGAT1, O75907); Phosphatidate phosphatase LPIN1 (LPIN1, Q14693)

Metabolites:
Coenzyme A; DG(14:0/20:1(11Z)/0:0); Dihydroxyacetone phosphate; Glycerol 3-phosphate; Gondoyl-CoA; Hydrogen Ion; LPA(14:0/0:0); NAD; NADH; PA(14:0/20:1(11Z)); Phosphate; TG(14:0/20:1(11Z)/20:1(11Z)); Tetradecanoyl-CoA; Water

References:
PMID 18238778, PMID 21873652, PMID 16214399, PMID 8944226, PMID 24549054, PMID 7772607, PMID 14702039, PMID 17974005